L-ornithine biosynthesis II;GABA shunt;L-glutamate biosynthesis II;L-glutamate degradation X in an organism that the file does not name
Subsystem of test_dfba_model (Halo-GEM), a genome-scale metabolic model of an organism that the file does not name. It holds 3 reactions and 1 gene.

- H2O + L-Glutamate + NAD+ + 7.12651e-05 prot_TD01GL000864 → 2-Oxoglutarate + ammonium + NADH + H+ in the cytosol. glutamate dehydrogenase (No1) (EC 1.4.1.2), encoded by TD01GL000864.
- 2-Oxoglutarate + ammonium + NADPH + H+ + 1.47047e-08 prot_TD01GL000864 → H2O + L-Glutamate + NADP+ in the cytosol. glutamate dehydrogenase (reversible) (No1) (EC 1.4.1.4), encoded by TD01GL000864.
- H2O + L-Glutamate + NADP+ + 2.42351e-08 prot_TD01GL000864 → 2-Oxoglutarate + ammonium + NADPH + H+ in the cytosol. glutamate dehydrogenase (No1) (EC 1.4.1.4), encoded by TD01GL000864.